One subsystem of Pseudomonas_SEED_model (SystemsBioinformatics/pub-data), a genome-scale metabolic model of Pseudomonas putida KT2440: 12 reactions and 12 genes.
The model file names no subsystems; reactions are grouped by the subsystem or pathway that their identifiers have in BiGG, VMH, KEGG or MetaCyc, so a group may be only a fragment of its pathway.

1. CDPglucose 4 6 hydro lyase, EC 4.2.1.45
   CDP-glucose => H2O + CDP-4-dehydro-6-deoxy-D-glucose  (cytosol_0)
   Genes: PP_5033
   Note: PROTEIN_ASSOCIATION:PP_5033

2. CDP 3 6 dideoxy D glucose 2 epimerase, EC 5.1.3.10
   CDPparatose <=> CDPtyvelose  (cytosol_0)
   Genes: PP_1811
   Note: PROTEIN_ASSOCIATION:PP_1811

3. CDP abequose NADP plus 4 oxidoreductase, EC 1.1.1.-, 1.1.1.341, 4.2.1.-
   H+ + NADPH + CDP-4-dehydro-3,6-dideoxy-D-glucose <=> NADP + CDP-abequose  (cytosol_0)
   Genes: PP_3358
   Note: PROTEIN_ASSOCIATION:PP_3358

4. UDP N acetylmuramate NADP plus oxidoreductase, EC 1.1.1.158, 1.3.1.98
   NADP + UDP-MurNAc <=> H+ + NADPH + UDP-N-acetylglucosamine enolpyruvate  (cytosol_0)
   Genes: PP_1904
   Note: PROTEIN_ASSOCIATION:PP_1904

5. Phosphoenolpyruvate UDP N acetyl D glucosamine 1 carboxyvinyl transferase, EC 2.5.1.7
   UDP-N-acetylglucosamine + Phosphoenolpyruvate <=> Phosphate + UDP-N-acetylglucosamine enolpyruvate  (cytosol_0)
   Genes: PP_0964
   Note: PROTEIN_ASSOCIATION:PP_0964

6. Acetyl CoA D glucosamine 1 phosphate N acetyltransferase, EC 2.3.1.157
   Acetyl-CoA + D-Glucosamine1-phosphate => H+ + CoA + N-Acetyl-D-glucosamine1-phosphate  (cytosol_0)
   Genes: PP_5411 and PP_5411
   Note: PROTEIN_ASSOCIATION:(PP_5411 and PP_5411)

7. UTP N acetyl alpha D glucosamine 1 phosphate uridylyltransferase, EC 2.7.7.23
   UTP + N-Acetyl-D-glucosamine1-phosphate <=> PPi + UDP-N-acetylglucosamine  (cytosol_0)
   Genes: PP_5411 and PP_5411
   Note: PROTEIN_ASSOCIATION:(PP_5411 and PP_5411)

8. UDP N acetyl D glucosamine 2 epimerase, EC 3.2.1.183, 5.1.3.14
   UDP-N-acetylglucosamine + H2O => UDP + N-Acetyl-D-mannosamine  (cytosol_0)
   Genes: PP_1811
   Note: PROTEIN_ASSOCIATION:PP_1811

9. N acetyl D glucosamine 2 epimerase, EC 2.7.1.59, 5.1.3.8
   N-Acetyl-D-glucosamine <=> N-Acetyl-D-mannosamine  (cytosol_0)
   Genes: PP_1014
   Note: PROTEIN_ASSOCIATION:PP_1014

10. UDP N acetyl D glucosamine 4 epimerase, EC 5.1.3.2, 5.1.3.7
   UDP-N-acetylglucosamine <=> UDP-N-acetyl-D-galactosamine  (cytosol_0)
   Genes: PP_1803 or PP_0501 or PP_3129 or PP_3206
   Note: PROTEIN_ASSOCIATION:(PP_1803 or PP_0501 or PP_3129 or PP_3206)

11. UDP N acetyl D glucosamine 2 epimerase, EC 5.1.3.14
   UDP-N-acetylglucosamine <=> UDP-N-acetyl-D-mannosamine  (cytosol_0)
   Genes: PP_1811
   Note: PROTEIN_ASSOCIATION:PP_1811

12. D Glucosamine 1 phosphate 1 6 phosphomutase, EC 5.4.2.10
   D-Glucosamine1-phosphate <=> D-Glucosamine phosphate  (cytosol_0)
   Genes: PP_4716
   Note: PROTEIN_ASSOCIATION:PP_4716

Genes: PP_5033, PP_1811, PP_1803, PP_0501, PP_3129, PP_3206, PP_3358, PP_1904, PP_0964, PP_5411, PP_1014, PP_4716

Subsystem: Amino sugar and nucleotide sugar metabolism